Cardiolipin Biosynthesis CL(14:1(9Z)/16:0/18:1(11Z)/22:0) (SMP0097262, PW098285)

Organism: Drosophila melanogaster
Category: Metabolic

Description
Cardiolipin (CL) is an important component of the inner mitochondrial membrane where it constitutes about 20% of the total lipid composition. It is essential for the optimal function of numerous enzymes that are involved in mitochondrial energy metabolism (Wikipedia). Cardiolipin biosynthesis occurs mainly in the mitochondria, but there also exists an alternative synthesis route for CDP-diacylglycerol that takes place in the endoplasmic reticulum. This second route may supplement this pathway. All membrane-localized enzymes are coloured dark green in the image. First, dihydroxyacetone phosphate (or glycerone phosphate) from glycolysis is used by the cytosolic enzyme glycerol-3-phosphate dehydrogenase [NAD(+)] to synthesize sn-glycerol 3-phosphate. Second, the mitochondrial outer membrane enzyme glycerol-3-phosphate acyltransferase esterifies an acyl-group to the sn-1 position of sn-glycerol 3-phosphate to form 1-acyl-sn-glycerol 3-phosphate (lysophosphatidic acid or LPA). Third, the enzyme 1-acyl-sn-glycerol-3-phosphate acyltransferase converts LPA into phosphatidic acid (PA or 1,2-diacyl-sn-glycerol 3-phosphate) by esterifying an acyl-group to the sn-2 position of the glycerol backbone. PA is then transferred to the inner mitochondrial membrane to continue cardiolipin synthesis. Fourth, magnesium-dependent phosphatidate cytidylyltransferase catalyzes the conversion of PA into CDP-diacylglycerol. Fifth, CDP-diacylglycerol--glycerol-3-phosphate 3-phosphatidyltransferase synthesizes phosphatidylglycerophosphate (PGP). Sixth, phosphatidylglycerophosphatase and protein-tyrosine phosphatase dephosphorylates PGP to form phosphatidylglycerol (PG). Last, cardiolipin synthase catalyzes the synthesis of cardiolipin by transferring a phosphatidyl group from a second CDP-diacylglycerol to PG. It requires a divalent metal cation cofactor.

Proteins
Phosphatidate cytidylyltransferase (CdsA-RA, B6IDT4); BcDNA.GH07066 (mino, Q9Y137); 1-acyl-sn-glycerol-3-phosphate acyltransferase (Agpat1, Q9VYJ4); Glycerol-3-phosphate dehydrogenase [NAD(+)], cytoplasmic (Gpdh, Q9VML0); CDP-diacylglycerol--glycerol-3-phosphate 3-phosphatidyltransferase (PL D, Q9VE36); Phosphatidylglycerophosphatase and protein-tyrosine phosphatase 1 (PTPMT1, Q9VCI6); Probable cardiolipin synthase (CMP-forming) (CLS, Q9VBN4)

Metabolites
CDP-DG(14:1(9Z)/16:0); CDP-DG(18:1(11Z)/22:0); CL(14:1(9Z)/16:0/18:1(11Z)/22:0); Coenzyme A; Cytidine monophosphate; Cytidine triphosphate; Dihydroxyacetone phosphate; Glycerol 3-phosphate; Hydrogen Ion; LPA(14:1(9Z)/0:0); Myristoleoyl-CoA; NAD; NADH; PA(14:1(9Z)/16:0); PG(14:1(9Z)/16:0); PGP(14:1(9Z)/16:0); Palmityl-CoA; Phosphate; Pyrophosphate; Water

Steps
1. NADH + Dihydroxyacetone phosphate + Hydrogen Ion => NAD + Glycerol 3-phosphate; enzyme: Glycerol-3-phosphate dehydrogenase [NAD(+)], cytoplasmic (Gpdh)
2. Myristoleoyl-CoA + Glycerol 3-phosphate => Coenzyme A + LPA(14:1(9Z)/0:0); enzyme: BcDNA.GH07066 (mino)
3. Palmityl-CoA + LPA(14:1(9Z)/0:0) => Coenzyme A + PA(14:1(9Z)/16:0); enzyme: 1-acyl-sn-glycerol-3-phosphate acyltransferase (Agpat1)
4. Transport: PA(14:1(9Z)/16:0) [Mitochondrial Outer Membrane] => PA(14:1(9Z)/16:0) [Mitochondrial Inner Membrane]
5. Cytidine triphosphate + PA(14:1(9Z)/16:0) => Pyrophosphate + CDP-DG(14:1(9Z)/16:0); enzyme: Phosphatidate cytidylyltransferase (CdsA-RA); EC 2.7.7.41
6. CDP-DG(14:1(9Z)/16:0) + Glycerol 3-phosphate => Cytidine monophosphate + PGP(14:1(9Z)/16:0); enzyme: CDP-diacylglycerol--glycerol-3-phosphate 3-phosphatidyltransferase (PL D); EC 2.7.8.5
7. Water + PGP(14:1(9Z)/16:0) => PG(14:1(9Z)/16:0) + Phosphate; enzyme: Phosphatidylglycerophosphatase and protein-tyrosine phosphatase 1 (PTPMT1)
8. CDP-DG(18:1(11Z)/22:0) + PG(14:1(9Z)/16:0) => CL(14:1(9Z)/16:0/18:1(11Z)/22:0) + Cytidine monophosphate; enzyme: Probable cardiolipin synthase (CMP-forming) (CLS)

Linked pathways
Glycolysis via Dihydroxyacetone phosphate